One subsystem of 1196163.3 (emmamglass/PATHGENN), a genome-scale metabolic model of Listeria monocytogenes serotype 1/2b str. 10-0810: 8 reactions and 10 genes.
The model file names no subsystems; reactions are grouped by the subsystem or pathway that their identifiers have in BiGG, VMH, KEGG or MetaCyc, so a group may be only a fragment of its pathway.
The model names genes by KEGG entries, such as dsf:UWK_01734. These are probably homologs, not this organism's own genes.

- UDP-N-acetylmuramoyl-L-alanyl-D-glutamyl-L-lysine + ATP + Ala-Ala <=> UDP-N-acetylmuramoyl-L-alanyl-D-glutamyl-L-lysyl-D-alanyl-D-alanine + ADP + Phosphate + H+ in the cytosol. Udp-N-Acetylmuramoyl-L-Alanyl-D-Glutamyl-L-Lysine:Alanyl-D-Alanine Ligase (Adp-Forming) (EC 6.3.2.10), encoded by dsf:UWK_01734 or hmo:HM1_1592 or lmol:LMOL312_0856 or kim:G3T16_04170 or halk:CUU95_12670.
- Bactoprenyl diphosphate + H2O => Phosphate + 2 H+ + Undecaprenylphosphate in the cytosol. Undecaprenyl-diphosphate phosphohydrolase (EC 3.6.1.27), encoded by lmf:LMOf2365_1645 or lmf:LMOf2365_2042.
- UDPMurAc(oyl-L-Ala-D-gamma-Glu-L-Lys-D-Ala-D-Ala) + Undecaprenylphosphate <=> MurAc(oyl-L-Ala-D-gamma-Glu-L-Lys-D-Ala-D-Ala)-diphospho- undecaprenol + UMP in the cytosol. Udpmurac(Oyl-L-Ala-D-Gamma-Glu-L-Lys-D-Ala-D-Ala):Undecaprenyl-Phosphate Phospho-N-Acetylmuramoyl-Pentapeptide-Transferase (EC 2.7.8.13), encoded by lmc:Lm4b_02058.
- Undecaprenylphosphate + UDP-N-acetylmuramoyl-L-alanyl-D-glutamyl-6-carboxy-L-lysyl-D-alanyl- D-alanine <=> Undecaprenyl-diphospho-N-acetylmuramoyl-L-alanyl-D-glutamyl-meso-2-6-diaminopimeloyl-D-alanyl-D-alanine + UMP in the cytosol. Udp-N-Acetylmuramoyl-L-Alanyl-Gamma-D-Glutamyl-Meso-2,6-Diaminopimeloyl-D-Alanyl-D-Alanine:Undecaprenyl-Phosphate Phospho-N-Acetylmuramoyl-Pentapeptide-Transferase (EC 2.7.8.13), encoded by lmc:Lm4b_02058.
- Undecaprenyl-diphospho-N-acetylmuramoyl-L-alanyl-D-glutamyl-meso-2-6-diaminopimeloyl-D-alanyl-D-alanine + UDP-N-acetylglucosamine <=> Undecaprenyl-diphospho-N-acetylmuramoyl--N-acetylglucosamine-L-ala-D-glu-meso-2-6-diaminopimeloyl-D-ala-D-ala + UDP in the cytosol. Udp-N-Acetyl-D-Glucosamine:Undecaprenyl-Diphospho-N-Acetylmuramoyl-L-Alanyl-Gamma-D-Glutamyl-Meso-2,6-Diaminopimeloyl-D-Alanyl-D-Alanine 4-Beta-N-Acetylglucosaminlytransferase (EC 2.4.1.227), encoded by lmf:LMOf2365_2067 or lxy:O159_16300.
- UDP-N-acetylglucosamine + MurAc(oyl-L-Ala-D-gamma-Glu-L-Lys-D-Ala-D-Ala)-diphospho- undecaprenol <=> Undecaprenyl-diphospho-N-acetylmuramoyl-(N-acetylglucosamine)-L-alanyl-gamma-D-glutamyl-L-lysyl-D-alanyl-D-alanine + UDP in the cytosol. Udp-N-Acetyl-D-Glucosamine:N-Acetyl-Alpha-D-Muramyl(Oyl-L-Ala-Gamma-D-Glu-L-Lys-D-Ala-D-Ala)-Diphosphoundecaprenol 4-Beta-N-Acetylglucosaminlytransferase (EC 2.4.1.227), encoded by lmf:LMOf2365_2067 or lxy:O159_16300.
- ATP + L-Lysine + UDP-N-acetylmuramoyl-L-alanyl-D-glutamate => UDP-N-acetylmuramoyl-L-alanyl-gamma-D-glutamyl-L-lysine + ADP + Phosphate + H+ in the cytosol. UDP-N-acetylmuramoyl-L-alanyl-D-glutamate:L-lysine ligase (EC 6.3.2.7), no gene assigned.
- ATP + Ala-Ala + UDP-N-acetylmuramoyl-L-alanyl-gamma-D-glutamyl-L-lysine => UDPMurAc(oyl-L-Ala-D-gamma-Glu-L-Lys-D-Ala-D-Ala) + ADP + Phosphate + H+ in the cytosol. UDP-N-acetylmuramoyl-L-alanyl-D-glutamyl-L-lysine:alanyl-D-alanine (EC 6.3.2.10), no gene assigned.

Genes: dsf:UWK_01734, hmo:HM1_1592, lmol:LMOL312_0856, kim:G3T16_04170, halk:CUU95_12670, lmf:LMOf2365_1645, lmf:LMOf2365_2042, lmc:Lm4b_02058, lmf:LMOf2365_2067, lxy:O159_16300

Subsystem: Peptidoglycan biosynthesis